AGORA2 Alistipes indistinctus ERR2221377: Ubiquinone and other terpenoid-quinone biosynthesis
Organism: Alistipes indistinctus ERR2221377
13 reactions.

reaction | equation | compartment | EC | gene rule | PMID
CHRPL: Chorismate pyruvate lyase | chorismate → 4-hydroxybenzoate + Pyruvate | cytosol | 4.1.3.40 | - | -
HBZOPT: Hydroxybenzoate octaprenyltransferase | 4-hydroxybenzoate + all-trans-Octaprenyl diphosphate → 3-Octaprenyl-4-hydroxybenzoate + Diphosphate | cytosol | 2.5.1.39 | - | -
OPHBDC: Octaprenyl-hydroxybenzoate decarboxylase | 3-Octaprenyl-4-hydroxybenzoate + proton → 2-Octaprenylphenol + Carbon dioxide | cytosol | 4.1.1.- | - | -
OPHHX3: 2-Octaprenylphenol hydroxylase (anaerobic) | 2-Octaprenylphenol + 2 ATP + 3 Water + Nicotinamide adenine dinucleotide → 2-Octaprenyl-6-hydroxyphenol + 2 ADP + 3 proton + Nicotinamide adenine dinucleotide - reduced + 2 hydrogenphosphate | cytosol | - | - | -
OHPHM: 2-octaprenyl-6-hydroxyphenol methylase | 2-Octaprenyl-6-hydroxyphenol + S-Adenosyl-L-methionine → 2-Octaprenyl-6-methoxyphenol + S-Adenosyl-L-homocysteine + proton | cytosol | 2.1.1.222, 2.1.1.64 | - | -
OMPHHX3: 2-octaprenyl-6-methoxyphenol hydroxylase (anaerobic) | 2-Octaprenyl-6-methoxyphenol + 2 ATP + 3 Water + Nicotinamide adenine dinucleotide → 2-Octaprenyl-6-methoxy-1,4-benzoquinol + 2 ADP + 3 proton + Nicotinamide adenine dinucleotide - reduced + 2 hydrogenphosphate | cytosol | 1.14.13.- | - | -
OMBZLM: 2-Octaprenyl-6-methoxy-benzoquinol methylase | 2-Octaprenyl-6-methoxy-1,4-benzoquinol + S-Adenosyl-L-methionine → 2-Octaprenyl-3-methyl-6-methoxy- 1,4-benzoquinol + S-Adenosyl-L-homocysteine + proton | cytosol | 2.1.1.201 | - | -
OMMBLHX3: 2-Octaprenyl-3-methyl-6-methoxy-1,4-benzoquinol hydroxylase (anaerobic) | 2-Octaprenyl-3-methyl-6-methoxy- 1,4-benzoquinol + 2 ATP + 3 Water + Nicotinamide adenine dinucleotide → 2-Octaprenyl-3-methyl-5-hydroxy-6-methoxy-1,4-benzoquinol + 2 ADP + 3 proton + Nicotinamide adenine dinucleotide - reduced + 2 hydrogenphosphate | cytosol | 1.14.13.- | - | -
DMQMT: 3-Dimethylubiquinonol 3-methyltransferase | 2-Octaprenyl-3-methyl-5-hydroxy-6-methoxy-1,4-benzoquinol + S-Adenosyl-L-methionine → S-Adenosyl-L-homocysteine + proton + Ubiquinol-8 | cytosol | 2.1.1.64 | - | -
AMMQT7rev: S-adenosylmethione:2-demthylmenaquinone methyltransferase (menaquinone 7), reversed | S-Adenosyl-L-homocysteine + proton + Menaquinone 7 → 2-Demethylmenaquinone 7 + S-Adenosyl-L-methionine | cytosol | 2.1.1.163 | - | -
DHNAOT7: 1,4-dihydroxy-2-naphthoate polyprenyltransferase | 2-Demethylmenaquinone 7 + Carbon dioxide + Nicotinamide adenine dinucleotide - reduced + Diphosphate → 1,4-Dihydroxy-2-naphthoate + all-trans-Heptaprenyl diphosphate + Nicotinamide adenine dinucleotide | cytosol | 2.5.1.74 | - | -
DHNAOT4: 1,4-dihydroxy-2-naphthoate octaprenyltransferase | 1,4-Dihydroxy-2-naphthoate + proton + all-trans-Octaprenyl diphosphate → 2-Demethylmenaquinol 8 + Carbon dioxide + Diphosphate | cytosol | 2.5.1.74 | - | -
AMMQLT8: S-adenosylmethione:2-demthylmenaquinole methyltransferase (menaquinone 8) | 2-Demethylmenaquinol 8 + S-Adenosyl-L-methionine → S-Adenosyl-L-homocysteine + proton + Menaquinol 8 | cytosol | 2.1.1.163 | - | -